Gut microbiome atlas model msp_0388: Porphyrin and chlorophyll metabolism
Organism: Faecalibacterium prausnitzii 3 (metagenomic species pangenome msp_0388)
38 reactions.
The model file names no subsystems; reactions are grouped by the subsystem or pathway that their identifiers have in BiGG, VMH, KEGG or MetaCyc, so a group may be only a fragment of its pathway.

1. 5-Aminolevulinate hydro-lyase(adding 5-aminolevulinate and (rxn00029), EC 4.2.1.24
   2 5-Aminolevulinate -> 2 H2O + H+ + Porphobilinogen  (cytosol)

2. Porphobilinogen ammonia-lyase (polymerizing) (rxn00060), EC 2.5.1.61, 4.3.1.8
   H2O + 4 Porphobilinogen -> 4 NH3 + Hydroxymethylbilane  (cytosol)

3. Hydroxymethylbilane hydro-lyase(cyclizing) (rxn02264), EC 4.2.1.75
   Hydroxymethylbilane <-> H2O + UroporphyrinogenIII  (cytosol)

4. (S)-4-Amino-5-oxopentanoate 4,5-aminomutase (rxn01629), EC 5.4.3.8
   5-Aminolevulinate <-> L-Glutamate1-semialdehyde  (cytosol)

5. L-glutamate-semialdehyde: NADP+ (rxn06591), EC 1.2.1.70
   NADPH + H+ + L-Glutamyl-tRNA-Glu <-> NADP + L-Glutamate1-semialdehyde + tRNA-Glu  (cytosol)

6. L-Glutamate:tRNA(Glu) ligase (AMP-forming) (rxn06937), EC 6.1.1.17, 6.1.1.24
   ATP + L-Glutamate + H+ + tRNA-Glu -> PPi + AMP + L-Glutamyl-tRNA-Glu  (cytosol)

7. S-Adenosyl-L-methionine:uroporphyrin-III C-methyltransferase (rxn02056), EC 4.99.1.4
   2 H+ + Siroheme -> Sirohydrochlorin + Fe2+  (cytosol)

8. S-Adenosyl-L-methionine:uroporphyrin-III C-methyltransferase (rxn02774), EC 1.3.1.76, 2.1.1.107
   NADH + H+ + Sirohydrochlorin -> NAD + Precorrin 2  (cytosol)

9. S-Adenosyl-L-methionine:precorrin-4 C20-methyltransferase (rxn02775), EC 2.1.1.130
   S-Adenosyl-L-methionine + H+ + Precorrin 2 <-> S-Adenosyl-homocysteine + Precorrin 3A  (cytosol)

10. S-Adenosyl-L-methionine:1-precorrin-6Y C5,15-methyltransferase (rxn03491), EC 2.1.1.132
   2 S-Adenosyl-L-methionine + Precorrin 6B <-> CO2 + 2 S-Adenosyl-homocysteine + 2 H+ + Precorrin 8  (cytosol)

11. S-Adenosyl-L-methionine:precorrin-3B C17-methyltransferase (rxn03513), EC 2.1.1.131
   S-Adenosyl-L-methionine + Precorrin 3B <-> S-Adenosyl-homocysteine + 2 H+ + Precorrin 4  (cytosol)

12. S-adenosyl-L-methionine:precorrin-4 C11 methyltransferase (rxn03514), EC 2.1.1.133
   S-Adenosyl-L-methionine + Precorrin 4 <-> S-Adenosyl-homocysteine + H+ + Precorrin 5  (cytosol)

13. precorrin-3B C17-methyltransferase (rxn04047), EC 2.1.1.131
   S-Adenosyl-L-methionine + Cobalt-precorrin 3 <-> S-Adenosyl-homocysteine + H+ + Cobalt-precorrin 4  (cytosol)

14. cobalt-precorrin-4 methyltransferase (rxn04048), EC 2.1.1.133
   S-Adenosyl-L-methionine + Cobalt-precorrin 4 <-> S-Adenosyl-homocysteine + Cobalt-precorrin 5  (cytosol)

15. rxn07587, EC 2.1.1.195
   S-Adenosyl-homocysteine + H+ + Cobalt-precorrin 6 -> S-Adenosyl-L-methionine + Cobalt-precorrin 5B  (cytosol)

16. coproporphyrinogen-III:S-adenosyl-L-methionine (rxn04704), EC 1.3.99.22
   2 S-Adenosyl-L-methionine + CoproporphyrinogenIII <-> 2 CO2 + 2 L-Methionine + ProtoporphyrinogenIX + 2 5'-Deoxyadenosine  (cytosol)

17. S-adenosyl-L-methionine:cobalt-factor-II C20-methyltransferase (rxn14270), EC 2.1.1.151
   S-Adenosyl-L-methionine + Cobalt-precorrin 2 <-> S-Adenosyl-homocysteine + Cobalt-factor III  (cytosol)

18. rxn07586, EC 3.7.1.12
   H+ + Acetaldehyde + Cobalt-precorrin 5B -> H2O + Cobalt-precorrin 5  (cytosol)

19. Precorrin 8X 11,12-methylmutase (rxn03512), EC 5.4.1.2
   H+ + Precorrin 8 <-> Hydrogenobyrinate  (cytosol)

20. rxn06887, EC 6.3.5.9
   2 H2O + 2 ATP + 2 L-Glutamine + Hydrogenobyrinate <-> 2 ADP + 2 Phosphate + 2 L-Glutamate + 2 H+ + Hydrogenobyrinate diamide  (cytosol)

21. adenosylcobyric acid synthase (glutamine-hydrolysing) (rxn03540), EC 6.3.5.10
   4 H2O + 4 ATP + 4 L-Glutamine + Adenosyl cobyrinate diamide <-> 4 ADP + 4 Phosphate + 4 L-Glutamate + 4 H+ + Adenosylcobyric acid  (cytosol)

22. rxn06979, EC 6.3.1.-
   2 H2O + 2 ATP + 2 L-Glutamine + Cobyrinate <-> 2 ADP + 2 Phosphate + 2 L-Glutamate + 2 H+ + Cob(II)yrinate diamide  (cytosol)

23. adenosylcobyric acid:(R)-1-aminopropan-2-yl phosphate ligase (rxn04384), EC 6.3.1.10
   ATP + (R)-1-Aminopropan-2-yl phosphate + Adenosylcobyric acid <-> ADP + Phosphate + 2 H+ + Adenosyl cobinamide phosphate  (cytosol)

24. Adenosyl cobinamide kinase (rxn03536), EC 2.7.1.156
   ADP + H+ + Adenosyl cobinamide phosphate -> ATP + Adenosyl cobinamide  (cytosol)

25. ATP:cobinamide Cobeta-adenosyltransferase (rxn05029), EC 2.5.1.17
   Triphosphate + Adenosyl cobinamide -> ATP + Cobinamide  (cytosol)

26. adenosylcobyric acid:(R)-1-aminopropan-2-ol ligase (ADP-forming) (rxn05054), EC 6.3.1.10
   ADP + Phosphate + H+ + Adenosyl cobinamide -> ATP + 1-Aminopropan-2-ol + Adenosylcobyric acid  (cytosol)

27. Adenosyl cobinamide phosphate guanyltransferase (rxn03537), EC 2.7.7.62
   GTP + H+ + Adenosyl cobinamide phosphate <-> PPi + Adenosylcobinamide-GDP  (cytosol)

28. Adenosylcobalamin 5'-phosphate synthase (rxn03538), EC 2.7.8.26
   alpha-Ribazole + Adenosylcobinamide-GDP <-> GMP + Calomide  (cytosol)

29. cob(I)alamin adenosyltransferase (rxn08194), EC 2.5.1.17
   ATP + Cbl <-> Calomide + Triphosphate  (cytosol)

30. ATP:cob(I)yrinic acid-a,c-diamide Cobeta-adenosyltransferase (rxn03535), EC 2.5.1.17
   Triphosphate + Adenosyl cobyrinate diamide -> ATP + Cob(I)yrinate diamide  (cytosol)

31. rxn04413, EC 2.7.1.156
   GDP + H+ + Adenosyl cobinamide phosphate -> GTP + Adenosyl cobinamide  (cytosol)

32. Nicotinate-nucleotide:dimethylbenzimidazole (rxn02897), EC 2.4.2.21
   Nicotinate ribonucleotide + Dimethylbenzimidazole <-> H+ + Niacin + alpha-Ribazole 5'-phosphate  (cytosol)

33. alpha-ribazole 5-phosphate phosphatase (rxn03150), EC 3.1.3.73
   H2O + alpha-Ribazole 5'-phosphate -> Phosphate + H+ + alpha-Ribazole  (cytosol)

34. precorrin-6Y:NADP+ oxidoreductase (rxn03492), EC 1.3.1.54
   NADP + Precorrin 6B <-> NADPH + H+ + Precorrin 6A  (cytosol)

35. sirohydrochlorin cobalt-lyase (rxn04045), EC 4.99.1.3
   Cobalt-precorrin 2 -> 2 H+ + Co2+ + Sirohydrochlorin  (cytosol)

36. precorrin-6A reductase (rxn04050), EC 1.3.1.54
   NADPH + H+ + Cobalt-precorrin 6 <-> NADP + Cobalt-precorrin 6B  (cytosol)

37. precorrin-8X methylmutase (rxn04052), EC 5.4.1.2
   Cobalt-precorrin 8 <-> Cobyrinate  (cytosol)

38. L-threonine-O-3-phosphate carboxy-lyase (rxn04385), EC 4.1.1.81
   H+ + L-Threonine phosphate -> CO2 + (R)-1-Aminopropan-2-yl phosphate  (cytosol)